One subsystem of iFLAV (SBGlab/iFLAV), a genome-scale metabolic model of Pseudomonas putida KT2440: 19 reactions and 67 genes.
The model file names no subsystems; reactions are grouped by the subsystem or pathway that their identifiers have in BiGG, VMH, KEGG or MetaCyc, so a group may be only a fragment of its pathway.

1. ATP synthase four protons for one ATP periplasm, EC 3.6.3.14
   ADP [cytosol] + 4 H [periplasm] + Phosphate [cytosol] <-> ATP [cytosol] + H2O [cytosol] + 3 H [cytosol]
   Genes: PP_5417 and PP_5418 and PP_5419 and PP_5412 and PP_5413 and PP_5414 and PP_5415 and PP_5416 and PP_5420

2. cytochrome oxidase bd ubiquinol 8 2 protons periplasm
   2 H [cytosol] + 0.5 O2 [cytosol] + Ubiquinol_8 [cytosol] -> H2O [cytosol] + 2 H [periplasm] + Ubiquinone_8 [cytosol]
   Genes: PP_4650 and PP_4651

3. cytochrome oxidase bo3 ubiquinol 8 4 protons periplasm
   4 H [cytosol] + 0.5 O2 [cytosol] + Ubiquinol_8 [cytosol] -> H2O [cytosol] + 4 H [periplasm] + Ubiquinone_8 [cytosol]
   Genes: PP_0812 and PP_0813 and PP_0814 and PP_0815

4. glycerol 3 phosphate dehydrogenase ubiquinone 8
   Glycerol 3 phosphate + Ubiquinone_8 -> Dihydroxyacetone_phosphate + Ubiquinol_8  (cytosol)
   Genes: PP_1073

5. Glucose dehydrogenase ubiquinone 8 as acceptor periplasm
   D_Glucose [periplasm] + H2O [periplasm] + Ubiquinone_8 [cytosol] -> D_Gluconate [periplasm] + H [periplasm] + Ubiquinol_8 [cytosol]
   Genes: PP_1444

6. D lactate dehydrogenase
   D_Lactate + Ubiquinone_8 -> Pyruvate + Ubiquinol_8  (cytosol)
   Genes: PP_4737

7. L Lactate dehydrogenase ubiquinone, EC 1.1.2.3
   L_Lactate + Ubiquinone_8 -> Pyruvate + Ubiquinol_8  (cytosol)
   Genes: PP_4736

8. NADH dehydrogenase ubiquinone 8 3 protons periplasm, EC 1.6.5.3
   4 H [cytosol] + Nicotinamide adenine dinucleotide reduced [cytosol] + Ubiquinone_8 [cytosol] -> 3 H [periplasm] + NAD+ [cytosol] + Ubiquinol_8 [cytosol]
   Genes: PP_4119 and PP_4120 and PP_4121 and PP_4122 and PP_4123 and PP_4124 and PP_4125 and PP_4126 and PP_4127 and PP_4128 and PP_4129 and PP_4130 and PP_4131

9. NADH dehydrogenase ubiquinone 8
   H + Nicotinamide adenine dinucleotide reduced + Ubiquinone_8 -> NAD+ + Ubiquinol_8  (cytosol)
   Genes: PP_0626 or PP_3720

10. NADPH Quinone Reductase Ubiquinone 8
   H + Nicotinamide adenine dinucleotide phosphate reduced + Ubiquinone_8 -> NADP+ + Ubiquinol_8  (cytosol)
   Genes: PP_3606 or PP_0072 or PP_3720

11. NAD transhydrogenase, EC 1.6.1.1, 1.6.1.2, 1.6.1.3
   NAD+ + Nicotinamide adenine dinucleotide phosphate reduced -> Nicotinamide adenine dinucleotide reduced + NADP+  (cytosol)
   Genes: (PP_0155 and PP_0156) or PP_2151

12. nitrite Reductase NADH, EC 1.7.1.15, 1.7.1.4
   5 H + 3 Nicotinamide adenine dinucleotide reduced + Nitrite -> 2 H2O + 3 NAD+ + Ammonium  (cytosol)
   Genes: PP_1705 and PP_1706

13. succinate dehyrdogenase
   FADH2 + Ubiquinone_8 <-> FAD + Ubiquinol_8  (cytosol)
   Genes: PP_4201 and PP_4202 and PP_4203

14. succinate dehydrogenase irreversible
   Ubiquinone_8 + Succinate -> Fumarate + Ubiquinol_8  (cytosol)
   Genes: PP_4190 and PP_4191 and PP_4192 and PP_4193

15. NAD P transhydrogenase periplasm, EC 1.6.1.1
   2 H [periplasm] + Nicotinamide adenine dinucleotide reduced [cytosol] + NADP+ [cytosol] -> 2 H [cytosol] + NAD+ [cytosol] + Nicotinamide adenine dinucleotide phosphate reduced [cytosol]
   Genes: PP_0155 and PP_0156

16. thioredoxin reductase NADPH, EC 1.6.4.5, 1.8.1.9
   H + Nicotinamide adenine dinucleotide phosphate reduced + Oxidized_thioredoxin -> NADP+ + Reduced_thioredoxin  (cytosol)
   Genes: (PP_5215 and PP_0786 and PP_0786) or PP_0510 or (PP_0786 and PP_5069)

17. ubiquinol cytochrome c reductase
   2 Ferricytochrome_c [cytosol] + 2 H [cytosol] + Ubiquinol_8 [cytosol] -> 2 Ferrocytochrome_c [cytosol] + 2 H [periplasm] + Ubiquinone_8 [cytosol]
   Genes: PP_1317 and PP_1318 and PP_1319

18. cytochrome c oxidase aa3 2 protons1 electron periplasm
   2 Ferrocytochrome_c [cytosol] + 2 H [cytosol] + 0.5 O2 [cytosol] -> 2 Ferricytochrome_c [cytosol] + H2O [cytosol] + 2 H [periplasm]
   Genes: PP_0103 and PP_0104 and PP_0105 and PP_0106

19. cytochrome c oxidase bb3 05 protons1 electron periplasm
   2 Ferrocytochrome_c [cytosol] + H [cytosol] + 0.5 O2 [cytosol] -> 2 Ferricytochrome_c [cytosol] + H2O [cytosol] + H [periplasm]
   Genes: (PP_4250 and PP_4251 and PP_4252 and PP_4253) or (PP_4255 and PP_4256 and PP_4257 and PP_4258)

Genes: PP_5417, PP_5418, PP_5419, PP_5412, PP_5413, PP_5414, PP_5415, PP_5416, PP_5420, PP_1317, PP_1318, PP_1319, PP_4650, PP_4651, PP_0812, PP_0813, PP_0814, PP_0815, PP_0103, PP_0104, PP_0105, PP_0106, PP_4250, PP_4251, PP_4252, PP_4253, PP_4255, PP_4256, PP_4257, PP_4258, PP_1073, PP_1444, PP_4737, PP_4736, PP_4119, PP_4120, PP_4121, PP_4122, PP_4123, PP_4124, PP_4125, PP_4126, PP_4127, PP_4128, PP_4129, PP_4130, PP_4131, PP_0626, PP_3720, PP_3606, PP_0072, PP_0155, PP_0156, PP_2151, PP_1705, PP_1706, PP_4201, PP_4202, PP_4203, PP_4190, PP_4191, PP_4192, PP_4193, PP_5215, PP_0786, PP_0510, PP_5069

Subsystem: Oxidative Phosphorylation